Reactions with no subsystem in Komagataella phaffii GS115 (part 44 of 115)
Subsystem of modelPP_PH20 (edkerk/pcSecYeastSpecies), a genome-scale metabolic model of Komagataella phaffii GS115. It holds 18090 reactions and 849 genes.

8466. PAS chr1-4 0037 M8 GLNG Golgi N linked glycosylation I sec Och1p complex
   GDP-D-mannose + PAS_chr1-4_0037_M8 -> GDP + PAS_chr1-4_0037_M8_GNG_G1  (Golgi)

8467. PAS chr1-4 0037 M8 GLNG Golgi N linked glycosylation II sec MPOLI complex
   1.8 GDP-D-mannose + PAS_chr1-4_0037_M8_GNG_G1 -> 1.8 GDP + PAS_chr1-4_0037_M8_GNG_G2  (Golgi)

8468. PAS chr1-4 0037 M8 GLNG Golgi N linked glycosylation III sec MPoLII complex
   6 GDP-D-mannose + PAS_chr1-4_0037_M8_GNG_G2 -> 6 GDP + PAS_chr1-4_0037_M8_GNG_G3  (Golgi)

8469. PAS chr1-4 0037 M8 GLNG Golgi N linked glycosylation II sec Mnn2pA complex
   0.2 GDP-D-mannose + PAS_chr1-4_0037_M8_GNG_G3 -> 0.2 GDP + PAS_chr1-4_0037_M8_GNG_G4  (Golgi)

8470. PAS_chr1-4_0037_M8_GNG_G4 Mature
   PAS_chr1-4_0037_M8_GNG_G4 -> PAS_chr1-4_0037_M8_GNG_G4_mature  (Golgi)

8471. PAS chr1-4 0037 M8 GLNG Golgi N linked glycosylation II sec Mnn2pB complex
   0.2 GDP-D-mannose + PAS_chr1-4_0037_M8_GNG_G3 -> 0.2 GDP + PAS_chr1-4_0037_M8_GNG_G4  (Golgi)

8472. PAS chr1-4 0037 M8 GLNG Golgi N linked glycosylation II sec Mnn2pC complex
   0.2 GDP-D-mannose + PAS_chr1-4_0037_M8_GNG_G3 -> 0.2 GDP + PAS_chr1-4_0037_M8_GNG_G4  (Golgi)

8473. PAS_chr1-4_0091 folding into m
   PAS_chr1-4_0091_peptide -> PAS_chr1-4_0091_folding  (mitochondrion)

8474. PAS_chr1-4_0091 Misfolding
   PAS_chr1-4_0091_folding -> PAS_chr1-4_0091_misfolding  (mitochondrion)

8475. PAS_chr1-4_0091 Misfolding
   PAS_chr1-4_0091_misfolding -> PAS_chr1-4_0091_subunit  (mitochondrion)

8476. PAS_chr1-4_0629_degradation_misfolding_c
   PAS_chr1-4_0629_misfolding -> PAS_chr1-4_0629_subunit  (cytoplasm)

8477. r_PAS_chr1-4_0629_subunit_degradation
   595 H2O + 595 ATP + PAS_chr1-4_0629_subunit -> 595 H+ + 595 Phosphate + 14 L-Glutamine + 14 L-Glutamate + 595 ADP + 2 L-Methionine + 44 L-Serine + 31 L-Alanine + 12 L-Aspartate + 34 Glycine + 25 L-Asparagine + 9 L-Arginine + 6 L-Tryptophan + 39 L-Phenylalanine + 19 L-Lysine + 19 L-Tyrosine + 25 L-Threonine + 3 L-Cysteine + 68 L-Leucine + L-Histidine + 42 L-Valine + 19 L-Proline + 33 L-Isoleucine  (cytoplasm)

8478. PAS chr1-4 0629 OG M1 M8 GLNG Golgi N linked glycosylation I sec Och1p complex
   2 GDP-D-mannose + PAS_chr1-4_0629_OG_M1_M8 -> 2 GDP + PAS_chr1-4_0629_OG_M1_M8_GNG_G1  (Golgi)

8479. PAS chr1-4 0629 OG M1 M8 GLNG Golgi N linked glycosylation II sec MPOLI complex
   3.6 GDP-D-mannose + PAS_chr1-4_0629_OG_M1_M8_GNG_G1 -> 3.6 GDP + PAS_chr1-4_0629_OG_M1_M8_GNG_G2  (Golgi)

8480. PAS chr1-4 0629 OG M1 M8 GLNG Golgi N linked glycosylation III sec MPoLII complex
   12 GDP-D-mannose + PAS_chr1-4_0629_OG_M1_M8_GNG_G2 -> 12 GDP + PAS_chr1-4_0629_OG_M1_M8_GNG_G3  (Golgi)

8481. PAS chr1-4 0629 OG M1 M8 GLNG Golgi N linked glycosylation II sec Mnn2pA complex
   0.4 GDP-D-mannose + PAS_chr1-4_0629_OG_M1_M8_GNG_G3 -> 0.4 GDP + PAS_chr1-4_0629_OG_M1_M8_GNG_G4  (Golgi)

8482. PAS chr1-4 0629 OG M1 M8 GNG G4 GLOG Golgi O linked manosylation I sec KTR complex
   2 GDP-D-mannose + PAS_chr1-4_0629_OG_M1_M8_GNG_G4 -> 2 GDP + PAS_chr1-4_0629_OG_M1_M8_GNG_G4_GOG_G1  (Golgi)

8483. PAS_chr1-4_0629_OG_M1_M8_GNG_G4_GOG_G1 Mature
   PAS_chr1-4_0629_OG_M1_M8_GNG_G4_GOG_G1 -> PAS_chr1-4_0629_OG_M1_M8_GNG_G4_GOG_G1_mature  (Golgi)

8484. PAS chr1-4 0629 OG M1 M8 GLNG Golgi N linked glycosylation II sec Mnn2pB complex
   0.4 GDP-D-mannose + PAS_chr1-4_0629_OG_M1_M8_GNG_G3 -> 0.4 GDP + PAS_chr1-4_0629_OG_M1_M8_GNG_G4  (Golgi)

8485. PAS chr1-4 0629 OG M1 M8 GLNG Golgi N linked glycosylation II sec Mnn2pC complex
   0.4 GDP-D-mannose + PAS_chr1-4_0629_OG_M1_M8_GNG_G3 -> 0.4 GDP + PAS_chr1-4_0629_OG_M1_M8_GNG_G4  (Golgi)

8486. PAS_chr2-1_0039 folding into v
   PAS_chr2-1_0039_peptide -> PAS_chr2-1_0039_folding  (vacuole)

8487. sec_Arf1p_Sec3p_Sec5p_Sec6p_Sec8p_Sec10p_Sec15p_Exo70p_Exo84p_Sec4p_Chc1p_Clc1p_complex_formation
   PAS_chr3_1229_folding [vacuole] + PAS_chr2-2_0087_folding [Golgi] + PAS_chr1-4_0158_folding [cytoplasm] + PAS_chr1-4_0546_folding [cytoplasm] + PAS_chr1-4_0550_folding [cytoplasm] + PAS_chr1-4_0452_folding [cytoplasm] + PAS_chr2-1_0039_folding [vacuole] + PAS_chr1-4_0334_folding [cytoplasm] + PAS_chr2-1_0297_folding [cytoplasm] + PAS_chr4_0695_folding [cytoplasm] + PAS_chr4_0078_folding [cytoplasm] + PAS_chr3_0143_folding [cytoplasm] -> sec_Arf1p_Sec3p_Sec5p_Sec6p_Sec8p_Sec10p_Sec15p_Exo70p_Exo84p_Sec4p_Chc1p_Clc1p_complex [cytoplasm]

8488. PAS_chr2-1_0039 Misfolding
   PAS_chr2-1_0039_folding -> PAS_chr2-1_0039_misfolding  (vacuole)

8489. PAS_chr2-1_0039 Misfolding
   PAS_chr2-1_0039_misfolding -> PAS_chr2-1_0039_subunit  (vacuole)

8490. PAS_chr2-1_0287_degradation_misfolding_c
   PAS_chr2-1_0287_misfolding -> PAS_chr2-1_0287_subunit  (cytoplasm)

8491. r_PAS_chr2-1_0287_subunit_degradation
   405 H2O + 405 ATP + PAS_chr2-1_0287_subunit -> 405 H+ + 405 Phosphate + 13 L-Glutamine + 10 L-Glutamate + 405 ADP + 9 L-Methionine + 24 L-Serine + 14 L-Alanine + 9 L-Aspartate + 22 Glycine + 13 L-Asparagine + 14 L-Arginine + 5 L-Tryptophan + 28 L-Phenylalanine + 17 L-Lysine + 19 L-Tyrosine + 15 L-Threonine + 37 L-Leucine + 4 L-Histidine + 25 L-Valine + 11 L-Proline + 24 L-Isoleucine  (cytoplasm)

8492. PAS chr2-1 0287 OG M1 M8 GLNG Golgi N linked glycosylation I sec Och1p complex
   GDP-D-mannose + PAS_chr2-1_0287_OG_M1_M8 -> GDP + PAS_chr2-1_0287_OG_M1_M8_GNG_G1  (Golgi)

8493. PAS chr2-1 0287 OG M1 M8 GLNG Golgi N linked glycosylation II sec MPOLI complex
   1.8 GDP-D-mannose + PAS_chr2-1_0287_OG_M1_M8_GNG_G1 -> 1.8 GDP + PAS_chr2-1_0287_OG_M1_M8_GNG_G2  (Golgi)

8494. PAS chr2-1 0287 OG M1 M8 GLNG Golgi N linked glycosylation III sec MPoLII complex
   6 GDP-D-mannose + PAS_chr2-1_0287_OG_M1_M8_GNG_G2 -> 6 GDP + PAS_chr2-1_0287_OG_M1_M8_GNG_G3  (Golgi)

8495. PAS chr2-1 0287 OG M1 M8 GLNG Golgi N linked glycosylation II sec Mnn2pA complex
   0.2 GDP-D-mannose + PAS_chr2-1_0287_OG_M1_M8_GNG_G3 -> 0.2 GDP + PAS_chr2-1_0287_OG_M1_M8_GNG_G4  (Golgi)

8496. PAS chr2-1 0287 OG M1 M8 GNG G4 GLOG Golgi O linked manosylation I sec KTR complex
   2 GDP-D-mannose + PAS_chr2-1_0287_OG_M1_M8_GNG_G4 -> 2 GDP + PAS_chr2-1_0287_OG_M1_M8_GNG_G4_GOG_G1  (Golgi)

8497. PAS_chr2-1_0287_OG_M1_M8_GNG_G4_GOG_G1 Mature
   PAS_chr2-1_0287_OG_M1_M8_GNG_G4_GOG_G1 -> PAS_chr2-1_0287_OG_M1_M8_GNG_G4_GOG_G1_mature  (Golgi)

8498. PAS chr2-1 0287 OG M1 M8 GLNG Golgi N linked glycosylation II sec Mnn2pB complex
   0.2 GDP-D-mannose + PAS_chr2-1_0287_OG_M1_M8_GNG_G3 -> 0.2 GDP + PAS_chr2-1_0287_OG_M1_M8_GNG_G4  (Golgi)

8499. PAS chr2-1 0287 OG M1 M8 GLNG Golgi N linked glycosylation II sec Mnn2pC complex
   0.2 GDP-D-mannose + PAS_chr2-1_0287_OG_M1_M8_GNG_G3 -> 0.2 GDP + PAS_chr2-1_0287_OG_M1_M8_GNG_G4  (Golgi)

8500. PAS_chr2-1_0379_degradation_misfolding_c
   PAS_chr2-1_0379_misfolding -> PAS_chr2-1_0379_subunit  (cytoplasm)

8501. r_PAS_chr2-1_0379_subunit_degradation
   725 H2O + 725 ATP + PAS_chr2-1_0379_subunit -> 725 H+ + 725 Phosphate + 22 L-Glutamine + 35 L-Glutamate + 725 ADP + 8 L-Methionine + 50 L-Serine + 29 L-Alanine + 39 L-Aspartate + 41 Glycine + 28 L-Asparagine + 17 L-Arginine + 4 L-Tryptophan + 26 L-Phenylalanine + 52 L-Lysine + 12 L-Tyrosine + 42 L-Threonine + 4 L-Cysteine + 56 L-Leucine + 7 L-Histidine + 43 L-Valine + 16 L-Proline + 28 L-Isoleucine  (cytoplasm)

8502. PAS chr2-1 0379 M8 GLNG Golgi N linked glycosylation I sec Och1p complex
   2 GDP-D-mannose + PAS_chr2-1_0379_M8 -> 2 GDP + PAS_chr2-1_0379_M8_GNG_G1  (Golgi)

8503. PAS chr2-1 0379 M8 GLNG Golgi N linked glycosylation II sec MPOLI complex
   3.6 GDP-D-mannose + PAS_chr2-1_0379_M8_GNG_G1 -> 3.6 GDP + PAS_chr2-1_0379_M8_GNG_G2  (Golgi)

8504. PAS chr2-1 0379 M8 GLNG Golgi N linked glycosylation III sec MPoLII complex
   12 GDP-D-mannose + PAS_chr2-1_0379_M8_GNG_G2 -> 12 GDP + PAS_chr2-1_0379_M8_GNG_G3  (Golgi)

8505. PAS chr2-1 0379 M8 GLNG Golgi N linked glycosylation II sec Mnn2pA complex
   0.4 GDP-D-mannose + PAS_chr2-1_0379_M8_GNG_G3 -> 0.4 GDP + PAS_chr2-1_0379_M8_GNG_G4  (Golgi)

8506. PAS_chr2-1_0379_M8_GNG_G4 Mature
   PAS_chr2-1_0379_M8_GNG_G4 -> PAS_chr2-1_0379_M8_GNG_G4_mature  (Golgi)

8507. PAS chr2-1 0379 M8 GLNG Golgi N linked glycosylation II sec Mnn2pB complex
   0.4 GDP-D-mannose + PAS_chr2-1_0379_M8_GNG_G3 -> 0.4 GDP + PAS_chr2-1_0379_M8_GNG_G4  (Golgi)

8508. PAS chr2-1 0379 M8 GLNG Golgi N linked glycosylation II sec Mnn2pC complex
   0.4 GDP-D-mannose + PAS_chr2-1_0379_M8_GNG_G3 -> 0.4 GDP + PAS_chr2-1_0379_M8_GNG_G4  (Golgi)

8509. PAS_chr2-1_0417_degradation_misfolding_c
   PAS_chr2-1_0417_misfolding -> PAS_chr2-1_0417_subunit  (cytoplasm)

8510. r_PAS_chr2-1_0417_subunit_degradation
   763 H2O + 763 ATP + PAS_chr2-1_0417_subunit -> 763 H+ + 763 Phosphate + 14 L-Glutamine + 39 L-Glutamate + 763 ADP + 11 L-Methionine + 48 L-Serine + 22 L-Alanine + 35 L-Aspartate + 25 Glycine + 37 L-Asparagine + 25 L-Arginine + 9 L-Tryptophan + 27 L-Phenylalanine + 35 L-Lysine + 27 L-Tyrosine + 44 L-Threonine + 8 L-Cysteine + 61 L-Leucine + 11 L-Histidine + 40 L-Valine + 38 L-Proline + 32 L-Isoleucine  (cytoplasm)

8511. PAS chr2-1 0417 OG M1 M8 GLNG Golgi N linked glycosylation I sec Och1p complex
   2 GDP-D-mannose + PAS_chr2-1_0417_OG_M1_M8 -> 2 GDP + PAS_chr2-1_0417_OG_M1_M8_GNG_G1  (Golgi)

8512. PAS chr2-1 0417 OG M1 M8 GLNG Golgi N linked glycosylation II sec MPOLI complex
   3.6 GDP-D-mannose + PAS_chr2-1_0417_OG_M1_M8_GNG_G1 -> 3.6 GDP + PAS_chr2-1_0417_OG_M1_M8_GNG_G2  (Golgi)

8513. PAS chr2-1 0417 OG M1 M8 GLNG Golgi N linked glycosylation III sec MPoLII complex
   12 GDP-D-mannose + PAS_chr2-1_0417_OG_M1_M8_GNG_G2 -> 12 GDP + PAS_chr2-1_0417_OG_M1_M8_GNG_G3  (Golgi)

8514. PAS chr2-1 0417 OG M1 M8 GLNG Golgi N linked glycosylation II sec Mnn2pA complex
   0.4 GDP-D-mannose + PAS_chr2-1_0417_OG_M1_M8_GNG_G3 -> 0.4 GDP + PAS_chr2-1_0417_OG_M1_M8_GNG_G4  (Golgi)

8515. PAS chr2-1 0417 OG M1 M8 GNG G4 GLOG Golgi O linked manosylation I sec KTR complex
   2 GDP-D-mannose + PAS_chr2-1_0417_OG_M1_M8_GNG_G4 -> 2 GDP + PAS_chr2-1_0417_OG_M1_M8_GNG_G4_GOG_G1  (Golgi)

8516. PAS_chr2-1_0417_OG_M1_M8_GNG_G4_GOG_G1 Mature
   PAS_chr2-1_0417_OG_M1_M8_GNG_G4_GOG_G1 -> PAS_chr2-1_0417_OG_M1_M8_GNG_G4_GOG_G1_mature  (Golgi)

8517. PAS chr2-1 0417 OG M1 M8 GLNG Golgi N linked glycosylation II sec Mnn2pB complex
   0.4 GDP-D-mannose + PAS_chr2-1_0417_OG_M1_M8_GNG_G3 -> 0.4 GDP + PAS_chr2-1_0417_OG_M1_M8_GNG_G4  (Golgi)

8518. PAS chr2-1 0417 OG M1 M8 GLNG Golgi N linked glycosylation II sec Mnn2pC complex
   0.4 GDP-D-mannose + PAS_chr2-1_0417_OG_M1_M8_GNG_G3 -> 0.4 GDP + PAS_chr2-1_0417_OG_M1_M8_GNG_G4  (Golgi)

8519. PAS chr2-1 0433 ERAD misfold sec Kar2p complex
   5 ATP + 5 H2O + PAS_chr2-1_0433 -> 5 ADP + 5 Phosphate + 5 H+ + PAS_chr2-1_0433_misf  (endoplasmic reticulum)

8520. PAS_chr2-1_0433_ERAD2B
   PAS_chr2-1_0433_misf -> PAS_chr2-1_0433_misf_G1  (endoplasmic reticulum)

8521. PAS_chr2-1_0433_ER no real function3
   PAS_chr2-1_0433_misf_G1 -> PAS_chr2-1_0433_misf_G2  (endoplasmic reticulum)

8522. PAS_chr2-1_0433_ER no real function4
   PAS_chr2-1_0433_misf_G2 -> PAS_chr2-1_0433_misf_G3  (endoplasmic reticulum)

8523. PAS chr2-1 0433 GPImisfoldII
   PAS_chr2-1_0433_misf_G3 -> PAS_chr2-1_0433_misf_G4  (endoplasmic reticulum)

8524. PAS chr2-1 0433 sec Ubc6p Ubc7p Hrd1p Hrd3p Der1p complex
   PAS_chr2-1_0433_misf_G4 -> PAS_chr2-1_0433_misf_G5  (endoplasmic reticulum)

8525. PAS_chr2-1_0433_ERADM2_sec_Ubc6p_Ubc7p_Doa10p_complex
   PAS_chr2-1_0433_misf_G4 -> PAS_chr2-1_0433_misf_G5  (endoplasmic reticulum)

8526. PAS_chr2-1_0433_cycle_accumulation
   PAS_chr2-1_0433_misf -> PAS_chr2-1_0433_misf2  (endoplasmic reticulum)

8527. PAS chr2-1 0433 cycle accumulation sec acc kar2p complex
   50 ATP + 50 H2O + PAS_chr2-1_0433_misf2 -> 50 ADP + 50 Phosphate + 50 H+ + PAS_chr2-1_0433_misfolding_acc  (endoplasmic reticulum)

8528. PAS chr2-1 0433 ERAD sec Dsk2p Rad23p Uba1p complex
   PAS_chr2-1_0433_misf_G6 -> PAS_chr2-1_0433_misfolding  (cytoplasm)

8529. PAS_chr2-1_0433_degradation_misfolding_c
   PAS_chr2-1_0433_misfolding -> PAS_chr2-1_0433_subunit  (cytoplasm)

8530. r_PAS_chr2-1_0433_subunit_degradation
   222 H2O + 222 ATP + PAS_chr2-1_0433_subunit -> 222 H+ + 222 Phosphate + 12 L-Glutamine + 18 L-Glutamate + 222 ADP + 3 L-Methionine + 4 L-Serine + 13 L-Alanine + 7 L-Aspartate + 5 Glycine + 5 L-Asparagine + 13 L-Arginine + 2 L-Tryptophan + 8 L-Phenylalanine + 15 L-Lysine + 7 L-Tyrosine + 5 L-Threonine + L-Cysteine + 21 L-Leucine + 8 L-Valine + 8 L-Proline + 17 L-Isoleucine  (cytoplasm)

8531. PAS_chr2-1_0433_COPII_TransM_ERGL1B_sec_Sec12p_Sar1p_Sec23p_Sec24p_Bet1p_Bos1p_complex Pre budding complex forming for soluble proteins
   H2O + GTP + PAS_chr2-1_0433 -> Phosphate + H+ + GDP + PAS_chr2-1_0433_COP_coated  (endoplasmic reticulum)

8532. PAS_chr2-1_0433_COPII_TransM_ERGL1B_sec_Sec12p_Sar1p_Shl23p_Lst1p_Bet1p_Bos1p_complex Pre budding complex forming for soluble proteins
   H2O + GTP + PAS_chr2-1_0433 -> Phosphate + H+ + GDP + PAS_chr2-1_0433_COP_coated  (endoplasmic reticulum)

8533. PAS_chr2-1_0433 Mature
   PAS_chr2-1_0433 -> PAS_chr2-1_0433_mature  (Golgi)

8534. PAS chr2-1 0546 ERAD misfold sec Kar2p complex
   6 ATP + 6 H2O + PAS_chr2-1_0546 -> 6 ADP + 6 Phosphate + 6 H+ + PAS_chr2-1_0546_misf  (endoplasmic reticulum)

8535. PAS_chr2-1_0546_ERAD2B
   PAS_chr2-1_0546_misf -> PAS_chr2-1_0546_misf_G1  (endoplasmic reticulum)

8536. PAS_chr2-1_0546_ER no real function3
   PAS_chr2-1_0546_misf_G1 -> PAS_chr2-1_0546_misf_G2  (endoplasmic reticulum)

8537. PAS_chr2-1_0546_ER no real function4
   PAS_chr2-1_0546_misf_G2 -> PAS_chr2-1_0546_misf_G3  (endoplasmic reticulum)

8538. PAS chr2-1 0546 GPImisfoldII
   PAS_chr2-1_0546_misf_G3 -> PAS_chr2-1_0546_misf_G4  (endoplasmic reticulum)

8539. PAS chr2-1 0546 sec Ubc6p Ubc7p Hrd1p Hrd3p Der1p complex
   PAS_chr2-1_0546_misf_G4 -> PAS_chr2-1_0546_misf_G5  (endoplasmic reticulum)

8540. PAS_chr2-1_0546_ERADM2_sec_Ubc6p_Ubc7p_Doa10p_complex
   PAS_chr2-1_0546_misf_G4 -> PAS_chr2-1_0546_misf_G5  (endoplasmic reticulum)

8541. PAS_chr2-1_0546_cycle_accumulation
   PAS_chr2-1_0546_misf -> PAS_chr2-1_0546_misf2  (endoplasmic reticulum)

8542. PAS chr2-1 0546 cycle accumulation sec acc kar2p complex
   60 ATP + 60 H2O + PAS_chr2-1_0546_misf2 -> 60 ADP + 60 Phosphate + 60 H+ + PAS_chr2-1_0546_misfolding_acc  (endoplasmic reticulum)

8543. PAS chr2-1 0546 ERAD sec Dsk2p Rad23p Uba1p complex
   PAS_chr2-1_0546_misf_G6 -> PAS_chr2-1_0546_misfolding  (cytoplasm)

8544. PAS_chr2-1_0546_degradation_misfolding_c
   PAS_chr2-1_0546_misfolding -> PAS_chr2-1_0546_subunit  (cytoplasm)

8545. r_PAS_chr2-1_0546_subunit_degradation
   261 H2O + 261 ATP + PAS_chr2-1_0546_subunit -> 261 H+ + 261 Phosphate + 11 L-Glutamine + 7 L-Glutamate + 261 ADP + 10 L-Methionine + 19 L-Serine + 11 L-Alanine + 5 L-Aspartate + 10 Glycine + 7 L-Asparagine + 10 L-Arginine + 6 L-Tryptophan + 19 L-Phenylalanine + 3 L-Lysine + 9 L-Tyrosine + 6 L-Threonine + 2 L-Cysteine + 26 L-Leucine + 7 L-Histidine + 12 L-Valine + 7 L-Proline + 15 L-Isoleucine  (cytoplasm)

8546. PAS_chr2-1_0546_COPII_TransM_ERGL1B_sec_Sec12p_Sar1p_Sec23p_Sec24p_Bet1p_Bos1p_complex Pre budding complex forming for soluble proteins
   H2O + GTP + PAS_chr2-1_0546 -> Phosphate + H+ + GDP + PAS_chr2-1_0546_COP_coated  (endoplasmic reticulum)

8547. PAS_chr2-1_0546_COPII_TransM_ERGL1B_sec_Sec12p_Sar1p_Shl23p_Lst1p_Bet1p_Bos1p_complex Pre budding complex forming for soluble proteins
   H2O + GTP + PAS_chr2-1_0546 -> Phosphate + H+ + GDP + PAS_chr2-1_0546_COP_coated  (endoplasmic reticulum)

8548. PAS_chr2-1_0546 Mature
   PAS_chr2-1_0546 -> PAS_chr2-1_0546_mature  (Golgi)

8549. PAS chr2-1 0564 ERAD misfold sec Kar2p complex
   6 ATP + 6 H2O + PAS_chr2-1_0564 -> 6 ADP + 6 Phosphate + 6 H+ + PAS_chr2-1_0564_misf  (endoplasmic reticulum)

8550. PAS_chr2-1_0564_ERAD2B
   PAS_chr2-1_0564_misf -> PAS_chr2-1_0564_misf_G1  (endoplasmic reticulum)

8551. PAS_chr2-1_0564_ER no real function3
   PAS_chr2-1_0564_misf_G1 -> PAS_chr2-1_0564_misf_G2  (endoplasmic reticulum)

8552. PAS_chr2-1_0564_ER no real function4
   PAS_chr2-1_0564_misf_G2 -> PAS_chr2-1_0564_misf_G3  (endoplasmic reticulum)

8553. PAS chr2-1 0564 GPImisfoldII
   PAS_chr2-1_0564_misf_G3 -> PAS_chr2-1_0564_misf_G4  (endoplasmic reticulum)

8554. PAS chr2-1 0564 sec Ubc6p Ubc7p Hrd1p Hrd3p Der1p complex
   PAS_chr2-1_0564_misf_G4 -> PAS_chr2-1_0564_misf_G5  (endoplasmic reticulum)

8555. PAS_chr2-1_0564_ERADM2_sec_Ubc6p_Ubc7p_Doa10p_complex
   PAS_chr2-1_0564_misf_G4 -> PAS_chr2-1_0564_misf_G5  (endoplasmic reticulum)

8556. PAS_chr2-1_0564_cycle_accumulation
   PAS_chr2-1_0564_misf -> PAS_chr2-1_0564_misf2  (endoplasmic reticulum)

8557. PAS chr2-1 0564 cycle accumulation sec acc kar2p complex
   60 ATP + 60 H2O + PAS_chr2-1_0564_misf2 -> 60 ADP + 60 Phosphate + 60 H+ + PAS_chr2-1_0564_misfolding_acc  (endoplasmic reticulum)

8558. PAS chr2-1 0564 ERAD sec Dsk2p Rad23p Uba1p complex
   PAS_chr2-1_0564_misf_G6 -> PAS_chr2-1_0564_misfolding  (cytoplasm)

8559. PAS_chr2-1_0564_degradation_misfolding_c
   PAS_chr2-1_0564_misfolding -> PAS_chr2-1_0564_subunit  (cytoplasm)

8560. r_PAS_chr2-1_0564_subunit_degradation
   254 H2O + 254 ATP + PAS_chr2-1_0564_subunit -> 254 H+ + 254 Phosphate + 8 L-Glutamine + 19 L-Glutamate + 254 ADP + 2 L-Methionine + 11 L-Serine + 8 L-Alanine + 10 L-Aspartate + 6 Glycine + 11 L-Asparagine + 12 L-Arginine + 3 L-Tryptophan + 14 L-Phenylalanine + 17 L-Lysine + 7 L-Tyrosine + 14 L-Threonine + 2 L-Cysteine + 18 L-Leucine + 7 L-Histidine + 19 L-Valine + 3 L-Proline + 6 L-Isoleucine  (cytoplasm)

8561. PAS_chr2-1_0564_COPII_TransM_ERGL1B_sec_Sec12p_Sar1p_Sec23p_Sec24p_Bet1p_Bos1p_complex Pre budding complex forming for soluble proteins
   H2O + GTP + PAS_chr2-1_0564 -> Phosphate + H+ + GDP + PAS_chr2-1_0564_COP_coated  (endoplasmic reticulum)

8562. PAS_chr2-1_0564_COPII_TransM_ERGL1B_sec_Sec12p_Sar1p_Shl23p_Lst1p_Bet1p_Bos1p_complex Pre budding complex forming for soluble proteins
   H2O + GTP + PAS_chr2-1_0564 -> Phosphate + H+ + GDP + PAS_chr2-1_0564_COP_coated  (endoplasmic reticulum)

8563. PAS_chr2-1_0564 Mature
   PAS_chr2-1_0564 -> PAS_chr2-1_0564_mature  (Golgi)

8564. PAS_chr2-1_0572_degradation_misfolding_c
   PAS_chr2-1_0572_misfolding -> PAS_chr2-1_0572_subunit  (cytoplasm)

8565. r_PAS_chr2-1_0572_subunit_degradation
   553 H2O + 553 ATP + PAS_chr2-1_0572_subunit -> 553 H+ + 553 Phosphate + 13 L-Glutamine + 36 L-Glutamate + 553 ADP + 11 L-Methionine + 30 L-Serine + 35 L-Alanine + 32 L-Aspartate + 30 Glycine + 21 L-Asparagine + 19 L-Arginine + 4 L-Tryptophan + 15 L-Phenylalanine + 38 L-Lysine + 13 L-Tyrosine + 23 L-Threonine + 3 L-Cysteine + 38 L-Leucine + 4 L-Histidine + 22 L-Valine + 19 L-Proline + 21 L-Isoleucine  (cytoplasm)

8566. PAS chr2-1 0572 M8 GLNG Golgi N linked glycosylation I sec Och1p complex
   GDP-D-mannose + PAS_chr2-1_0572_M8 -> GDP + PAS_chr2-1_0572_M8_GNG_G1  (Golgi)

8567. PAS chr2-1 0572 M8 GLNG Golgi N linked glycosylation II sec MPOLI complex
   1.8 GDP-D-mannose + PAS_chr2-1_0572_M8_GNG_G1 -> 1.8 GDP + PAS_chr2-1_0572_M8_GNG_G2  (Golgi)

8568. PAS chr2-1 0572 M8 GLNG Golgi N linked glycosylation III sec MPoLII complex
   6 GDP-D-mannose + PAS_chr2-1_0572_M8_GNG_G2 -> 6 GDP + PAS_chr2-1_0572_M8_GNG_G3  (Golgi)

8569. PAS chr2-1 0572 M8 GLNG Golgi N linked glycosylation II sec Mnn2pA complex
   0.2 GDP-D-mannose + PAS_chr2-1_0572_M8_GNG_G3 -> 0.2 GDP + PAS_chr2-1_0572_M8_GNG_G4  (Golgi)

8570. PAS_chr2-1_0572_M8_GNG_G4 Mature
   PAS_chr2-1_0572_M8_GNG_G4 -> PAS_chr2-1_0572_M8_GNG_G4_mature  (Golgi)

8571. PAS chr2-1 0572 M8 GLNG Golgi N linked glycosylation II sec Mnn2pB complex
   0.2 GDP-D-mannose + PAS_chr2-1_0572_M8_GNG_G3 -> 0.2 GDP + PAS_chr2-1_0572_M8_GNG_G4  (Golgi)

8572. PAS chr2-1 0572 M8 GLNG Golgi N linked glycosylation II sec Mnn2pC complex
   0.2 GDP-D-mannose + PAS_chr2-1_0572_M8_GNG_G3 -> 0.2 GDP + PAS_chr2-1_0572_M8_GNG_G4  (Golgi)

8573. PAS_chr2-1_0589_degradation_misfolding_c
   PAS_chr2-1_0589_misfolding -> PAS_chr2-1_0589_subunit  (cytoplasm)

8574. r_PAS_chr2-1_0589_subunit_degradation
   200 H2O + 200 ATP + PAS_chr2-1_0589_subunit -> 200 H+ + 200 Phosphate + 5 L-Glutamine + 10 L-Glutamate + 200 ADP + 2 L-Methionine + 7 L-Serine + 8 L-Alanine + 8 L-Aspartate + 10 Glycine + 11 L-Asparagine + 4 L-Arginine + L-Tryptophan + 7 L-Phenylalanine + 14 L-Lysine + 12 L-Tyrosine + 8 L-Threonine + 20 L-Leucine + 2 L-Histidine + 9 L-Valine + 3 L-Proline + 14 L-Isoleucine  (cytoplasm)

8575. PAS chr2-1 0589 M8 GLNG Golgi N linked glycosylation I sec Och1p complex
   GDP-D-mannose + PAS_chr2-1_0589_M8 -> GDP + PAS_chr2-1_0589_M8_GNG_G1  (Golgi)

8576. PAS chr2-1 0589 M8 GLNG Golgi N linked glycosylation II sec MPOLI complex
   1.8 GDP-D-mannose + PAS_chr2-1_0589_M8_GNG_G1 -> 1.8 GDP + PAS_chr2-1_0589_M8_GNG_G2  (Golgi)

8577. PAS chr2-1 0589 M8 GLNG Golgi N linked glycosylation III sec MPoLII complex
   6 GDP-D-mannose + PAS_chr2-1_0589_M8_GNG_G2 -> 6 GDP + PAS_chr2-1_0589_M8_GNG_G3  (Golgi)

8578. PAS chr2-1 0589 M8 GLNG Golgi N linked glycosylation II sec Mnn2pA complex
   0.2 GDP-D-mannose + PAS_chr2-1_0589_M8_GNG_G3 -> 0.2 GDP + PAS_chr2-1_0589_M8_GNG_G4  (Golgi)

8579. PAS_chr2-1_0589_M8_GNG_G4 Mature
   PAS_chr2-1_0589_M8_GNG_G4 -> PAS_chr2-1_0589_M8_GNG_G4_mature  (Golgi)

8580. PAS chr2-1 0589 M8 GLNG Golgi N linked glycosylation II sec Mnn2pB complex
   0.2 GDP-D-mannose + PAS_chr2-1_0589_M8_GNG_G3 -> 0.2 GDP + PAS_chr2-1_0589_M8_GNG_G4  (Golgi)

8581. PAS chr2-1 0589 M8 GLNG Golgi N linked glycosylation II sec Mnn2pC complex
   0.2 GDP-D-mannose + PAS_chr2-1_0589_M8_GNG_G3 -> 0.2 GDP + PAS_chr2-1_0589_M8_GNG_G4  (Golgi)

8582. PAS chr2-1 0633 ERAD misfold sec Kar2p complex
   5 ATP + 5 H2O + PAS_chr2-1_0633 -> 5 ADP + 5 Phosphate + 5 H+ + PAS_chr2-1_0633_misf  (endoplasmic reticulum)

8583. PAS_chr2-1_0633_ERAD2B
   PAS_chr2-1_0633_misf -> PAS_chr2-1_0633_misf_G1  (endoplasmic reticulum)

8584. PAS_chr2-1_0633_ER no real function3
   PAS_chr2-1_0633_misf_G1 -> PAS_chr2-1_0633_misf_G2  (endoplasmic reticulum)

8585. PAS_chr2-1_0633_ER no real function4
   PAS_chr2-1_0633_misf_G2 -> PAS_chr2-1_0633_misf_G3  (endoplasmic reticulum)

8586. PAS chr2-1 0633 GPImisfoldII
   PAS_chr2-1_0633_misf_G3 -> PAS_chr2-1_0633_misf_G4  (endoplasmic reticulum)

8587. PAS_chr2-1_0633_Survaliancecplx formation of misfoled protein_Yos9p_Hrd3p_Hrd1p_Usa1p_Der1p
   PAS_chr2-1_0633_misf_G4 -> PAS_chr2-1_0633_misf_G5  (endoplasmic reticulum)

8588. PAS_chr2-1_0633_cycle_accumulation
   PAS_chr2-1_0633_misf -> PAS_chr2-1_0633_misf2  (endoplasmic reticulum)

8589. PAS chr2-1 0633 cycle accumulation sec acc kar2p complex
   50 ATP + 50 H2O + PAS_chr2-1_0633_misf2 -> 50 ADP + 50 Phosphate + 50 H+ + PAS_chr2-1_0633_misfolding_acc  (endoplasmic reticulum)

8590. PAS chr2-1 0633 ERAD sec Dsk2p Rad23p Uba1p complex
   PAS_chr2-1_0633_misf_G6 -> PAS_chr2-1_0633_misfolding  (cytoplasm)

8591. PAS_chr2-1_0633_degradation_misfolding_c
   PAS_chr2-1_0633_misfolding -> PAS_chr2-1_0633_subunit  (cytoplasm)

8592. r_PAS_chr2-1_0633_subunit_degradation
   236 H2O + 236 ATP + PAS_chr2-1_0633_subunit -> 236 H+ + 236 Phosphate + 8 L-Glutamine + 11 L-Glutamate + 236 ADP + 2 L-Methionine + 17 L-Serine + 4 L-Alanine + 11 L-Aspartate + 8 Glycine + 12 L-Asparagine + 10 L-Arginine + 2 L-Tryptophan + 11 L-Phenylalanine + 11 L-Lysine + 6 L-Tyrosine + 14 L-Threonine + 2 L-Cysteine + 10 L-Leucine + 6 L-Histidine + 22 L-Valine + 6 L-Proline + 10 L-Isoleucine  (cytoplasm)

8593. PAS_chr2-1_0633_s_COPII_normal_ERGL1A_sec_Sec12p_Sar1p_Sec23p_Sec24p_Erv29p_Bet1p_Bos1p_complex Pre budding complex forming for soluble proteins
   H2O + GTP + PAS_chr2-1_0633 -> Phosphate + H+ + GDP + PAS_chr2-1_0633_COP_coated  (endoplasmic reticulum)

8594. PAS_chr2-1_0633_s_COPII_normal_ERGL1A_sec_Sec12p_Sar1p_Shl23p_Lst1p_Erv29p_Bet1p_Bos1p_complex Pre budding complex forming for soluble proteins
   H2O + GTP + PAS_chr2-1_0633 -> Phosphate + H+ + GDP + PAS_chr2-1_0633_COP_coated  (endoplasmic reticulum)

8595. PAS_chr2-1_0633 Mature
   PAS_chr2-1_0633 -> PAS_chr2-1_0633_mature  (Golgi)

8596. PAS_chr2-1_0636_degradation_misfolding_c
   PAS_chr2-1_0636_misfolding -> PAS_chr2-1_0636_subunit  (cytoplasm)

8597. r_PAS_chr2-1_0636_subunit_degradation
   288 H2O + 288 ATP + PAS_chr2-1_0636_subunit -> 288 H+ + 288 Phosphate + 11 L-Glutamine + 13 L-Glutamate + 288 ADP + 5 L-Methionine + 14 L-Serine + 7 L-Alanine + 15 L-Aspartate + 10 Glycine + 20 L-Asparagine + 6 L-Arginine + 2 L-Tryptophan + 14 L-Phenylalanine + 16 L-Lysine + 7 L-Tyrosine + 10 L-Threonine + 4 L-Cysteine + 30 L-Leucine + 7 L-Histidine + 10 L-Valine + 7 L-Proline + 15 L-Isoleucine  (cytoplasm)

8598. PAS chr2-1 0636 M8 GLNG Golgi N linked glycosylation I sec Och1p complex
   GDP-D-mannose + PAS_chr2-1_0636_M8 -> GDP + PAS_chr2-1_0636_M8_GNG_G1  (Golgi)

8599. PAS chr2-1 0636 M8 GLNG Golgi N linked glycosylation II sec MPOLI complex
   1.8 GDP-D-mannose + PAS_chr2-1_0636_M8_GNG_G1 -> 1.8 GDP + PAS_chr2-1_0636_M8_GNG_G2  (Golgi)

8600. PAS chr2-1 0636 M8 GLNG Golgi N linked glycosylation III sec MPoLII complex
   6 GDP-D-mannose + PAS_chr2-1_0636_M8_GNG_G2 -> 6 GDP + PAS_chr2-1_0636_M8_GNG_G3  (Golgi)

8601. PAS chr2-1 0636 M8 GLNG Golgi N linked glycosylation II sec Mnn2pA complex
   0.2 GDP-D-mannose + PAS_chr2-1_0636_M8_GNG_G3 -> 0.2 GDP + PAS_chr2-1_0636_M8_GNG_G4  (Golgi)

8602. PAS_chr2-1_0636_M8_GNG_G4 Mature
   PAS_chr2-1_0636_M8_GNG_G4 -> PAS_chr2-1_0636_M8_GNG_G4_mature  (Golgi)

8603. PAS chr2-1 0636 M8 GLNG Golgi N linked glycosylation II sec Mnn2pB complex
   0.2 GDP-D-mannose + PAS_chr2-1_0636_M8_GNG_G3 -> 0.2 GDP + PAS_chr2-1_0636_M8_GNG_G4  (Golgi)

8604. PAS chr2-1 0636 M8 GLNG Golgi N linked glycosylation II sec Mnn2pC complex
   0.2 GDP-D-mannose + PAS_chr2-1_0636_M8_GNG_G3 -> 0.2 GDP + PAS_chr2-1_0636_M8_GNG_G4  (Golgi)

8605. PAS chr2-1 0644 ERAD misfold sec Kar2p complex
   7 ATP + 7 H2O + PAS_chr2-1_0644 -> 7 ADP + 7 Phosphate + 7 H+ + PAS_chr2-1_0644_misf  (endoplasmic reticulum)

8606. PAS_chr2-1_0644_ERAD2B
   PAS_chr2-1_0644_misf -> PAS_chr2-1_0644_misf_G1  (endoplasmic reticulum)

8607. PAS_chr2-1_0644_ER no real function3
   PAS_chr2-1_0644_misf_G1 -> PAS_chr2-1_0644_misf_G2  (endoplasmic reticulum)

8608. PAS_chr2-1_0644_ER no real function4
   PAS_chr2-1_0644_misf_G2 -> PAS_chr2-1_0644_misf_G3  (endoplasmic reticulum)

8609. PAS chr2-1 0644 GPImisfoldII
   PAS_chr2-1_0644_misf_G3 -> PAS_chr2-1_0644_misf_G4  (endoplasmic reticulum)

8610. PAS_chr2-1_0644_Survaliancecplx formation of misfoled protein_Yos9p_Hrd3p_Hrd1p_Usa1p_Der1p
   PAS_chr2-1_0644_misf_G4 -> PAS_chr2-1_0644_misf_G5  (endoplasmic reticulum)

8611. PAS_chr2-1_0644_cycle_accumulation
   PAS_chr2-1_0644_misf -> PAS_chr2-1_0644_misf2  (endoplasmic reticulum)

8612. PAS chr2-1 0644 cycle accumulation sec acc kar2p complex
   70 ATP + 70 H2O + PAS_chr2-1_0644_misf2 -> 70 ADP + 70 Phosphate + 70 H+ + PAS_chr2-1_0644_misfolding_acc  (endoplasmic reticulum)

8613. PAS chr2-1 0644 ERAD sec Dsk2p Rad23p Uba1p complex
   PAS_chr2-1_0644_misf_G6 -> PAS_chr2-1_0644_misfolding  (cytoplasm)

8614. PAS_chr2-1_0644_degradation_misfolding_c
   PAS_chr2-1_0644_misfolding -> PAS_chr2-1_0644_subunit  (cytoplasm)

8615. r_PAS_chr2-1_0644_subunit_degradation
   386 H2O + 386 ATP + PAS_chr2-1_0644_subunit -> 386 H+ + 386 Phosphate + 7 L-Glutamine + 26 L-Glutamate + 386 ADP + 3 L-Methionine + 24 L-Serine + 46 L-Alanine + 25 L-Aspartate + 10 Glycine + 13 L-Asparagine + 13 L-Arginine + 3 L-Tryptophan + 16 L-Phenylalanine + 29 L-Lysine + 14 L-Tyrosine + 5 L-Threonine + 6 L-Cysteine + 28 L-Leucine + 3 L-Histidine + 8 L-Valine + 6 L-Proline + 13 L-Isoleucine  (cytoplasm)

8616. PAS_chr2-1_0644_s_COPII_normal_ERGL1A_sec_Sec12p_Sar1p_Sec23p_Sec24p_Erv29p_Bet1p_Bos1p_complex Pre budding complex forming for soluble proteins
   H2O + GTP + PAS_chr2-1_0644 -> Phosphate + H+ + GDP + PAS_chr2-1_0644_COP_coated  (endoplasmic reticulum)

8617. PAS_chr2-1_0644_s_COPII_normal_ERGL1A_sec_Sec12p_Sar1p_Shl23p_Lst1p_Erv29p_Bet1p_Bos1p_complex Pre budding complex forming for soluble proteins
   H2O + GTP + PAS_chr2-1_0644 -> Phosphate + H+ + GDP + PAS_chr2-1_0644_COP_coated  (endoplasmic reticulum)

8618. PAS_chr2-1_0644 Mature
   PAS_chr2-1_0644 -> PAS_chr2-1_0644_mature  (Golgi)

8619. PAS_chr2-1_0699_degradation_misfolding_c
   PAS_chr2-1_0699_misfolding -> PAS_chr2-1_0699_subunit  (cytoplasm)

8620. r_PAS_chr2-1_0699_subunit_degradation
   1376 H2O + 1376 ATP + PAS_chr2-1_0699_subunit -> 1376 H+ + 1376 Phosphate + 41 L-Glutamine + 52 L-Glutamate + 1376 ADP + 23 L-Methionine + 118 L-Serine + 48 L-Alanine + 42 L-Aspartate + 41 Glycine + 56 L-Asparagine + 43 L-Arginine + 13 L-Tryptophan + 60 L-Phenylalanine + 43 L-Lysine + 46 L-Tyrosine + 54 L-Threonine + 14 L-Cysteine + 137 L-Leucine + 25 L-Histidine + 77 L-Valine + 55 L-Proline + 72 L-Isoleucine  (cytoplasm)

8621. PAS chr2-1 0699 M8 GLNG Golgi N linked glycosylation I sec Och1p complex
   4 GDP-D-mannose + PAS_chr2-1_0699_M8 -> 4 GDP + PAS_chr2-1_0699_M8_GNG_G1  (Golgi)

8622. PAS chr2-1 0699 M8 GLNG Golgi N linked glycosylation II sec MPOLI complex
   7.2 GDP-D-mannose + PAS_chr2-1_0699_M8_GNG_G1 -> 7.2 GDP + PAS_chr2-1_0699_M8_GNG_G2  (Golgi)

8623. PAS chr2-1 0699 M8 GLNG Golgi N linked glycosylation III sec MPoLII complex
   24 GDP-D-mannose + PAS_chr2-1_0699_M8_GNG_G2 -> 24 GDP + PAS_chr2-1_0699_M8_GNG_G3  (Golgi)

8624. PAS chr2-1 0699 M8 GLNG Golgi N linked glycosylation II sec Mnn2pA complex
   0.8 GDP-D-mannose + PAS_chr2-1_0699_M8_GNG_G3 -> 0.8 GDP + PAS_chr2-1_0699_M8_GNG_G4  (Golgi)

8625. PAS_chr2-1_0699_M8_GNG_G4 Mature
   PAS_chr2-1_0699_M8_GNG_G4 -> PAS_chr2-1_0699_M8_GNG_G4_mature  (Golgi)

8626. PAS chr2-1 0699 M8 GLNG Golgi N linked glycosylation II sec Mnn2pB complex
   0.8 GDP-D-mannose + PAS_chr2-1_0699_M8_GNG_G3 -> 0.8 GDP + PAS_chr2-1_0699_M8_GNG_G4  (Golgi)

8627. PAS chr2-1 0699 M8 GLNG Golgi N linked glycosylation II sec Mnn2pC complex
   0.8 GDP-D-mannose + PAS_chr2-1_0699_M8_GNG_G3 -> 0.8 GDP + PAS_chr2-1_0699_M8_GNG_G4  (Golgi)

8628. PAS_chr2-1_0772_degradation_misfolding_c
   PAS_chr2-1_0772_misfolding -> PAS_chr2-1_0772_subunit  (cytoplasm)

8629. r_PAS_chr2-1_0772_subunit_degradation
   564 H2O + 564 ATP + PAS_chr2-1_0772_subunit -> 564 H+ + 564 Phosphate + 15 L-Glutamine + 26 L-Glutamate + 564 ADP + 13 L-Methionine + 33 L-Serine + 23 L-Alanine + 31 L-Aspartate + 28 Glycine + 19 L-Asparagine + 19 L-Arginine + 8 L-Tryptophan + 27 L-Phenylalanine + 25 L-Lysine + 17 L-Tyrosine + 19 L-Threonine + 2 L-Cysteine + 45 L-Leucine + 14 L-Histidine + 28 L-Valine + 20 L-Proline + 23 L-Isoleucine  (cytoplasm)

8630. PAS chr2-1 0772 M8 GLNG Golgi N linked glycosylation I sec Och1p complex
   GDP-D-mannose + PAS_chr2-1_0772_M8 -> GDP + PAS_chr2-1_0772_M8_GNG_G1  (Golgi)

8631. PAS chr2-1 0772 M8 GLNG Golgi N linked glycosylation II sec MPOLI complex
   1.8 GDP-D-mannose + PAS_chr2-1_0772_M8_GNG_G1 -> 1.8 GDP + PAS_chr2-1_0772_M8_GNG_G2  (Golgi)

8632. PAS chr2-1 0772 M8 GLNG Golgi N linked glycosylation III sec MPoLII complex
   6 GDP-D-mannose + PAS_chr2-1_0772_M8_GNG_G2 -> 6 GDP + PAS_chr2-1_0772_M8_GNG_G3  (Golgi)

8633. PAS chr2-1 0772 M8 GLNG Golgi N linked glycosylation II sec Mnn2pA complex
   0.2 GDP-D-mannose + PAS_chr2-1_0772_M8_GNG_G3 -> 0.2 GDP + PAS_chr2-1_0772_M8_GNG_G4  (Golgi)

8634. PAS_chr2-1_0772_M8_GNG_G4 Mature
   PAS_chr2-1_0772_M8_GNG_G4 -> PAS_chr2-1_0772_M8_GNG_G4_mature  (Golgi)

8635. PAS chr2-1 0772 M8 GLNG Golgi N linked glycosylation II sec Mnn2pB complex
   0.2 GDP-D-mannose + PAS_chr2-1_0772_M8_GNG_G3 -> 0.2 GDP + PAS_chr2-1_0772_M8_GNG_G4  (Golgi)

8636. PAS chr2-1 0772 M8 GLNG Golgi N linked glycosylation II sec Mnn2pC complex
   0.2 GDP-D-mannose + PAS_chr2-1_0772_M8_GNG_G3 -> 0.2 GDP + PAS_chr2-1_0772_M8_GNG_G4  (Golgi)

8637. PAS chr2-2 0087 ERAD misfold sec Kar2p complex
   5 ATP + 5 H2O + PAS_chr2-2_0087 -> 5 ADP + 5 Phosphate + 5 H+ + PAS_chr2-2_0087_misf  (endoplasmic reticulum)

8638. PAS_chr2-2_0087_ERAD2B
   PAS_chr2-2_0087_misf -> PAS_chr2-2_0087_misf_G1  (endoplasmic reticulum)

8639. PAS_chr2-2_0087_ER no real function3
   PAS_chr2-2_0087_misf_G1 -> PAS_chr2-2_0087_misf_G2  (endoplasmic reticulum)

8640. PAS_chr2-2_0087_ER no real function4
   PAS_chr2-2_0087_misf_G2 -> PAS_chr2-2_0087_misf_G3  (endoplasmic reticulum)

8641. PAS chr2-2 0087 GPImisfoldII
   PAS_chr2-2_0087_misf_G3 -> PAS_chr2-2_0087_misf_G4  (endoplasmic reticulum)

8642. PAS_chr2-2_0087_Survaliancecplx formation of misfoled protein_Yos9p_Hrd3p_Hrd1p_Usa1p_Der1p
   PAS_chr2-2_0087_misf_G4 -> PAS_chr2-2_0087_misf_G5  (endoplasmic reticulum)

8643. PAS_chr2-2_0087_cycle_accumulation
   PAS_chr2-2_0087_misf -> PAS_chr2-2_0087_misf2  (endoplasmic reticulum)

8644. PAS chr2-2 0087 cycle accumulation sec acc kar2p complex
   50 ATP + 50 H2O + PAS_chr2-2_0087_misf2 -> 50 ADP + 50 Phosphate + 50 H+ + PAS_chr2-2_0087_misfolding_acc  (endoplasmic reticulum)

8645. PAS chr2-2 0087 ERAD sec Dsk2p Rad23p Uba1p complex
   PAS_chr2-2_0087_misf_G6 -> PAS_chr2-2_0087_misfolding  (cytoplasm)

8646. PAS_chr2-2_0087_degradation_misfolding_c
   PAS_chr2-2_0087_misfolding -> PAS_chr2-2_0087_subunit  (cytoplasm)

8647. r_PAS_chr2-2_0087_subunit_degradation
   235 H2O + 235 ATP + PAS_chr2-2_0087_subunit -> 235 H+ + 235 Phosphate + 6 L-Glutamine + 12 L-Glutamate + 235 ADP + 5 L-Methionine + 9 L-Serine + 12 L-Alanine + 11 L-Aspartate + 12 Glycine + 13 L-Asparagine + 10 L-Arginine + 4 L-Tryptophan + 8 L-Phenylalanine + 10 L-Lysine + 5 L-Tyrosine + 9 L-Threonine + L-Cysteine + 24 L-Leucine + 4 L-Histidine + 13 L-Valine + 4 L-Proline + 10 L-Isoleucine  (cytoplasm)

8648. PAS_chr2-2_0087_s_COPII_normal_ERGL1A_sec_Sec12p_Sar1p_Sec23p_Sec24p_Erv29p_Bet1p_Bos1p_complex Pre budding complex forming for soluble proteins
   H2O + GTP + PAS_chr2-2_0087 -> Phosphate + H+ + GDP + PAS_chr2-2_0087_COP_coated  (endoplasmic reticulum)

8649. PAS_chr2-2_0087_s_COPII_normal_ERGL1A_sec_Sec12p_Sar1p_Shl23p_Lst1p_Erv29p_Bet1p_Bos1p_complex Pre budding complex forming for soluble proteins
   H2O + GTP + PAS_chr2-2_0087 -> Phosphate + H+ + GDP + PAS_chr2-2_0087_COP_coated  (endoplasmic reticulum)

8650. PAS_chr2-2_0087 Mature
   PAS_chr2-2_0087 -> PAS_chr2-2_0087_mature  (Golgi)

8651. PAS chr2-2 0087 mature transportFromGolgiToOthercompartment
   PAS_chr2-2_0087_mature -> PAS_chr2-2_0087_folding  (Golgi)

8652. sec_Arf1p_Gea2p_Rer1p_Erd2p_Cop1p_Sec26p_Sec27p_Sec21p_Ret2p_Sec28p_Ret3p_complex_formation
   PAS_chr2-2_0087_folding [Golgi] + PAS_chr1-4_0432_folding [cytoplasm] + PAS_chr1-3_0236_folding [endoplasmic reticulum membrane] + PAS_chr4_0775_folding [endoplasmic reticulum membrane] + PAS_chr1-1_0294_folding [cytoplasm] + PAS_chr4_0798_folding [cytoplasm] + PAS_chr1-1_0181_folding [cytoplasm] + PAS_chr4_0225_folding [cytoplasm] + PAS_chr1-1_0035_folding [cytoplasm] + PAS_chr3_0690_folding [cytoplasm] + PAS_chr1-4_0317_folding [cytoplasm] -> sec_Arf1p_Gea2p_Rer1p_Erd2p_Cop1p_Sec26p_Sec27p_Sec21p_Ret2p_Sec28p_Ret3p_complex [Golgi membrane]

8653. sec_Gga1p_Gga2p_Arf1p_Apl4p_Apl2p_Apm1p_Aps1p_Chc1p_Clc1p_Pep12p_Vps45p_Vps5p_Swa2p_complex_formation
   PAS_chr2-2_0087_folding [Golgi] + PAS_chr1-4_0158_folding [cytoplasm] + PAS_chr1-4_0546_folding [cytoplasm] + PAS_chr4_0746_folding [cytoplasm] + 2 PAS_chr4_0297_folding [cytoplasm] + PAS_chr2-1_0537_folding [cytoplasm] + PAS_chr1-4_0010_folding [cytoplasm] + PAS_chr4_0852_folding [cytoplasm] + PAS_chr1-3_0140_folding [cytoplasm] + PAS_chr1-3_0209_folding [vacuolar membrane] + PAS_chr1-1_0150_folding [cytoplasm] + PAS_chr3_0990_folding [cytoplasm] -> sec_Gga1p_Gga2p_Arf1p_Apl4p_Apl2p_Apm1p_Aps1p_Chc1p_Clc1p_Pep12p_Vps45p_Vps5p_Swa2p_complex [cytoplasm]

8654. sec_Arf1p_Pep12p_Swa2p_Chc1p_Clc1p_Apl4p_Apl2p_Apm1p_Aps1p_complex_formation
   PAS_chr2-2_0087_folding [Golgi] + PAS_chr1-4_0158_folding [cytoplasm] + PAS_chr1-4_0546_folding [cytoplasm] + PAS_chr4_0746_folding [cytoplasm] + PAS_chr2-1_0537_folding [cytoplasm] + PAS_chr1-4_0010_folding [cytoplasm] + PAS_chr4_0852_folding [cytoplasm] + PAS_chr1-3_0140_folding [cytoplasm] + PAS_chr1-3_0209_folding [vacuolar membrane] -> sec_Arf1p_Pep12p_Swa2p_Chc1p_Clc1p_Apl4p_Apl2p_Apm1p_Aps1p_complex [cytoplasm]

8655. PAS chr2-2 0114 ERAD misfold sec Kar2p complex
   9 ATP + 9 H2O + PAS_chr2-2_0114 -> 9 ADP + 9 Phosphate + 9 H+ + PAS_chr2-2_0114_misf  (endoplasmic reticulum)

8656. PAS_chr2-2_0114_ERAD2B
   PAS_chr2-2_0114_misf -> PAS_chr2-2_0114_misf_G1  (endoplasmic reticulum)

8657. PAS_chr2-2_0114_ER no real function3
   PAS_chr2-2_0114_misf_G1 -> PAS_chr2-2_0114_misf_G2  (endoplasmic reticulum)

8658. PAS_chr2-2_0114_ER no real function4
   PAS_chr2-2_0114_misf_G2 -> PAS_chr2-2_0114_misf_G3  (endoplasmic reticulum)

8659. PAS chr2-2 0114 GPImisfoldII
   PAS_chr2-2_0114_misf_G3 -> PAS_chr2-2_0114_misf_G4  (endoplasmic reticulum)

8660. PAS chr2-2 0114 sec Ubc6p Ubc7p Hrd1p Hrd3p Der1p complex
   PAS_chr2-2_0114_misf_G4 -> PAS_chr2-2_0114_misf_G5  (endoplasmic reticulum)

8661. PAS_chr2-2_0114_ERADM2_sec_Ubc6p_Ubc7p_Doa10p_complex
   PAS_chr2-2_0114_misf_G4 -> PAS_chr2-2_0114_misf_G5  (endoplasmic reticulum)

8662. PAS_chr2-2_0114_cycle_accumulation
   PAS_chr2-2_0114_misf -> PAS_chr2-2_0114_misf2  (endoplasmic reticulum)

8663. PAS chr2-2 0114 cycle accumulation sec acc kar2p complex
   90 ATP + 90 H2O + PAS_chr2-2_0114_misf2 -> 90 ADP + 90 Phosphate + 90 H+ + PAS_chr2-2_0114_misfolding_acc  (endoplasmic reticulum)

8664. PAS chr2-2 0114 ERAD sec Dsk2p Rad23p Uba1p complex
   PAS_chr2-2_0114_misf_G6 -> PAS_chr2-2_0114_misfolding  (cytoplasm)

8665. PAS_chr2-2_0114_degradation_misfolding_c
   PAS_chr2-2_0114_misfolding -> PAS_chr2-2_0114_subunit  (cytoplasm)

8666. r_PAS_chr2-2_0114_subunit_degradation
   462 H2O + 462 ATP + PAS_chr2-2_0114_subunit -> 462 H+ + 462 Phosphate + 16 L-Glutamine + 15 L-Glutamate + 462 ADP + 5 L-Methionine + 19 L-Serine + 17 L-Alanine + 13 L-Aspartate + 21 Glycine + 19 L-Asparagine + 23 L-Arginine + 13 L-Tryptophan + 26 L-Phenylalanine + 22 L-Lysine + 19 L-Tyrosine + 18 L-Threonine + 11 L-Cysteine + 39 L-Leucine + 7 L-Histidine + 20 L-Valine + 12 L-Proline + 22 L-Isoleucine  (cytoplasm)